Cardiolipin Biosynthesis CL(22:6(4Z,7Z,10Z,13Z,16Z,19Z)/18:2(9Z,12Z)/18:4(6Z,9Z,12Z,15Z)/22:5(7Z,10Z,13Z,16Z,19Z)) (SMP0705991)

Organism: Rattus norvegicus
Category: Metabolite Pathway / Metabolic

Description
Cardiolipin (CL) is an important component of the inner mitochondrial membrane where it constitutes about 20% of the total lipid composition. It is essential for the optimal function of numerous enzymes that are involved in mitochondrial energy metabolism (Wikipedia). Cardiolipin biosynthesis occurs mainly in the mitochondria, but there also exists an alternative synthesis route for CDP-diacylglycerol that takes place in the endoplasmic reticulum. This second route may supplement this pathway. All membrane-localized enzymes are coloured dark green in the image. First, dihydroxyacetone phosphate (or glycerone phosphate) from glycolysis is used by the cytosolic enzyme glycerol-3-phosphate dehydrogenase [NAD(+)] to synthesize sn-glycerol 3-phosphate. Second, the mitochondrial outer membrane enzyme glycerol-3-phosphate acyltransferase esterifies an acyl-group to the sn-1 position of sn-glycerol 3-phosphate to form 1-acyl-sn-glycerol 3-phosphate (lysophosphatidic acid or LPA). Third, the enzyme 1-acyl-sn-glycerol-3-phosphate acyltransferase converts LPA into phosphatidic acid (PA or 1,2-diacyl-sn-glycerol 3-phosphate) by esterifying an acyl-group to the sn-2 position of the glycerol backbone. PA is then transferred to the inner mitochondrial membrane to continue cardiolipin synthesis. Fourth, magnesium-dependent phosphatidate cytidylyltransferase catalyzes the conversion of PA into CDP-diacylglycerol. Fifth, CDP-diacylglycerol--glycerol-3-phosphate 3-phosphatidyltransferase synthesizes phosphatidylglycerophosphate (PGP). Sixth, phosphatidylglycerophosphatase and protein-tyrosine phosphatase dephosphorylates PGP to form phosphatidylglycerol (PG). Last, cardiolipin synthase catalyzes the synthesis of cardiolipin by transferring a phosphatidyl group from a second CDP-diacylglycerol to PG. It requires a divalent metal cation cofactor.

References
PMID 15057822, PMID 22673903, PMID 15489334, PMID 15632090